Fatty acid oxidation in Homo sapiens (part 3 of 5)
Subsystem of GeneralModel (HelikarLab/COMO), a genome-scale metabolic model of Homo sapiens. It holds 849 reactions and 87 genes.

reaction | equation | compartment | EC | gene rule | PMID
Formation of 3-Hydroxy-Adipoyl Coa | Adipoyl Coenzyme A + H2O + Oxygen => 3-Hydroxy-Adipoyl Coenzyme A + Hydrogen Peroxide | peroxisome | 1.3.3.6, 4.2.1.17 | ((ACOX1) and (ECH1)) or ((ACOX1) and (EHHADH)) | -
Formation of 3-Hydroxy-Adipate | 3-Hydroxy-Adipoyl Coenzyme A + H2O => 3-Hydroxy-Adipate + CoA + H+ | peroxisome | - | - | -
Production of adipoyl carnitine | Adipoyl Coenzyme A + L-Carnitine <=> Adipoyl Carnitine + CoA | peroxisome | - | CROT | -
Thioesterification of adipoyl coA for release into cytosol | Adipoyl Coenzyme A + H2O => Adipic Acid + CoA + H+ | peroxisome | - | ACOT8 | -
Fatty Acid Beta Oxidation (C6Dc->C4Dc), Peroxisomal | Adipoyl Coenzyme A + CoA + H2O + NAD+ + Oxygen => Acetyl Coenzyme A + Hydrogen Peroxide + H+ + NADH + Succinyl Coenzyme A | peroxisome | - | (ACOX1) and (EHHADH) and (HSD17B4) and (ACAA1) | -
Production of succinyl carnitine | L-Carnitine + Succinyl Coenzyme A <=> Succinyl Carnitine + CoA | peroxisome | - | CROT | -
Thioesterification of succinyl coa for release into cytosol | H2O + Succinyl Coenzyme A => CoA + H+ + Succinate | peroxisome | 3.1.2.3 | ACOT4 or ACOT8 | -
Thioesterification of suberyl coa for release into cytosol | H2O + Suberyl Coenzyme A => CoA + H+ + Suberic Acid | peroxisome | - | ACOT8 | -
Production of suberyl carnitine | L-Carnitine + Suberyl Coenzyme A <=> Suberyl Carnitine + CoA | peroxisome | - | CROT | -
Production of sebacoyl carnitine | L-Carnitine + Sebacoyl Coenzyme A <=> Sebacoyl Carnitine + CoA | peroxisome | - | CROT | -
Thioesterification of sebacoylcoa for release into cytosol | H2O + Sebacoyl Coenzyme A => CoA + H+ + Sebacicacid | peroxisome | - | ACOT8 | -
Production of Dodecanedioyl Carnitine | Dodecanedioyl Coenzyme A + L-Carnitine <=> Dodecanedioyl Carnitine + CoA | peroxisome | - | CROT | -
Fatty Acid Activation (C16Dc), Endoplasmatic Reticulum | ATP + CoA + Hexadecanediocacid => AMP + Hexadecanedioyl Coenzyme A + Diphosphate | endoplasmic_reticulum | - | ACSL5 | -
Fatty Acid Omega Oxidation (C16->W-Ohc16), Endoplasmatic Reticulum | Hexadecanoate (N-C16:0) + NADPH + Oxygen => H2O + NADP+ + Omega Hydroxy Hexadecanoate (N-C16:0) | endoplasmic_reticulum | - | (CYP4F2) and (CYP4F3) | 9827430
Fatty Acid Omega Oxidation by Hydroxylases (C22->C22Dc), Endoplasmatic Reticulum | Docosanoic Acid + 2 H+ + 3 NADPH + 3 Oxygen => Docosanedioicacid + 4 H2O + 3 NADP+ | endoplasmic_reticulum | - | (CYP4F2) and (CYP4F3) | 15716582, 19783438
Fatty Acid Omega Oxidation (C22->W-Ohc22), Endoplasmatic Reticulum | Docosanoic Acid + NADPH + Oxygen => H2O + NADP+ + W-Hydroxydocosanoicacid | endoplasmic_reticulum | - | (CYP4F2) and (CYP4F3) | -
Beta oxidation of long chain fatty acid | CoA + H2O + NAD+ + Oxygen + (9Z,12Z,15Z,18Z)-Tetracosatetraenoyl Coenzyme A => Acetyl Coenzyme A + Adrenoyl Coenzyme A + Hydrogen Peroxide + H+ + NADH | peroxisome | 4.2.1.74 | ((ACOX1) and (HSD17B4) and (ACAA1)) or ((ACOX1) and (ACAA1) and (EHHADH)) | -
Beta oxidation of long chain fatty acid | CoA + H2O + NAD+ + Oxygen + (9Z,12Z,15Z,18Z,21Z)-Tetracosapentaenoyl Coenzyme A => Acetyl Coenzyme A + Docosa-7,10,13,16,19-All-Cis-Pentaenoyl Coenzyme A + Hydrogen Peroxide + H+ + NADH | peroxisome | 4.2.1.74 | ((HSD17B4) and (ACAA1) and (ACOX1)) or ((ACAA1) and (ACOX1) and (EHHADH)) | -
Beta oxidation of long chain fatty acid | CoA + H2O + NAD+ + Oxygen + Tetracosa-6,9,12,15,18-All-Cis-Pentaenoyl Coenzyme A => Acetyl Coenzyme A + (4Z,7Z,10Z,13Z,16Z)-Docosapentaenoyl Coenzyme A + Hydrogen Peroxide + H+ + NADH | peroxisome | 4.2.1.74 | ((HSD17B4) and (ACAA1) and (ACOX1)) or ((ACAA1) and (ACOX1) and (EHHADH)) | -
Beta oxidation of long chain fatty acid | 2 CoA + (4Z,7Z,10Z,13Z,16Z)-Docosapentaenoyl Coenzyme A + 2 H2O + 2 NAD+ => 2 Acetyl Coenzyme A + 2 H+ + Gamma-Linolenoyl Coenzyme A + 2 NADH | peroxisome | 4.2.1.74 | ((HSD17B4) and (ACAA1) and (ACOX1)) or ((ACOX1) and (ACAA1) and (EHHADH)) | -
Beta oxidation of long chain fatty acid | CoA + (4Z,7Z,10Z,13Z,16Z)-Docosapentaenoyl Coenzyme A + H2O + NAD+ + Oxygen => Acetyl Coenzyme A + Hydrogen Peroxide + H+ + NADH + Eicosa-5,8,11,14,17-All-Cis-Pentaenoyl Coenzyme A | peroxisome | 4.2.1.74 | ((ACOX1) and (HSD17B4) and (ACAA1)) or ((ACAA1) and (ACOX1) and (EHHADH)) | -
Beta oxidation of long chain fatty acid | CoA + H2O + NAD+ + Eicosa-5,8,11,14,17-All-Cis-Pentaenoyl Coenzyme A => Acetyl Coenzyme A + H+ + NADH + Stearidonoyl Coenzyme A | peroxisome | 4.2.1.74 | ((ACAA1) and (ACOX1) and (EHHADH)) or ((ACOX1) and (HSD17B4) and (ACAA1)) | -
Beta oxidation of long chain fatty acid | 5 CoA + 5 H2O + 5 NAD+ + Oxygen + Stearidonoyl Coenzyme A => 5 Acetyl Coenzyme A + Hydrogen Peroxide + 5 H+ + 5 NADH + Octanoyl Coenzyme A (N-C8:0 Coenzyme A) | peroxisome | 4.2.1.74 | ((ACOX1) and (HSD17B4) and (ACAA1)) or ((ACAA1) and (ACOX1) and (EHHADH)) | -
Fatty Acid Beta Oxidation (C18:4->C16:4), Peroxisomal | CoA + H2O + NAD+ + Oxygen + Stearidonoyl Coenzyme A => 4,7,10,13-Hexadecatetraenoyl Coenzyme A + Acetyl Coenzyme A + Hydrogen Peroxide + H+ + NADH | peroxisome | - | (ACOX1) and (EHHADH) and (HSD17B4) and (ACAA1) | -
Fatty Acid Beta Oxidation (C16:4->C16:5), Peroxisomal | 4,7,10,13-Hexadecatetraenoyl Coenzyme A + Oxygen => Hydrogen Peroxide + 2,4,7,10,13-Hexadecapentaenoyl Coenzyme A | peroxisome | - | ACOX1 | -
Fatty Acid Beta Oxidation (C16:5->C16:4), Peroxisomal | H+ + 2,4,7,10,13-Hexadecapentaenoyl Coenzyme A + NADPH => 3,7,10,13-Hexadecatetraenoyl Coenzyme A + NADP+ | peroxisome | - | DECR2 | -
Isomerization (C16:4), Peroxisomal | 3,7,10,13-Hexadecatetraenoyl Coenzyme A => 2,7,10,13-Hexadecatetraenoyl Coenzyme A | peroxisome | - | EHHADH or ECI2 | -
Fatty Acid Beta Oxidation (C16:4->C14:3), Peroxisomal | 2,7,10,13-Hexadecatetraenoyl Coenzyme A + CoA + H2O + NAD+ => 5,8,11-Tetradecatrienoyl Coenzyme A + Acetyl Coenzyme A + H+ + NADH | peroxisome | - | (EHHADH) and (HSD17B4) and (ACAA1) | -
Fatty Acid Beta Oxidation (C14:3->C12:3), Peroxisomal | 5,8,11-Tetradecatrienoyl Coenzyme A + CoA + H2O + NAD+ + Oxygen => 3,6,9-Dodecatrienoyl Coenzyme A + Acetyl Coenzyme A + Hydrogen Peroxide + H+ + NADH | peroxisome | - | (ACOX1) and (EHHADH) and (HSD17B4) and (ACAA1) | -
Isomerization (C12:3), Peroxisomal | 3,6,9-Dodecatrienoyl Coenzyme A => 2,6,9-Dodecatrienoyl Coenzyme A | peroxisome | - | EHHADH or ECI2 | -
Fatty Acid Beta Oxidation (C12:3->C10:2), Peroxisomal | 2,6,9-Dodecatrienoyl Coenzyme A + CoA + H2O + NAD+ => Acetyl Coenzyme A + 4,7-Decadienoyl Coenzyme A + H+ + NADH | peroxisome | - | (EHHADH) and (HSD17B4) and (ACAA1) | -
Fatty Acid Beta Oxidation (C10:2->C10:3), Peroxisomal | 4,7-Decadienoyl Coenzyme A + Oxygen => 2,4,7-Decatrienoyl Coenzyme A + Hydrogen Peroxide | peroxisome | - | ACOX1 | -
Fatty Acid Beta Oxidation (C10:3->C10:2), Peroxisomal | 2,4,7-Decatrienoyl Coenzyme A + H+ + NADPH => 3,7-Decadienoyl Coenzyme A + NADP+ | peroxisome | - | DECR2 | -
Isomerization (C10:2), Peroxisomal | 3,7-Decadienoyl Coenzyme A => 2,7-Decadienoyl Coenzyme A | peroxisome | - | EHHADH or ECI2 | -
Fatty Acid Beta Oxidation (C10:2->C8:1), Peroxisomal | 2,7-Decadienoyl Coenzyme A + CoA + H2O + NAD+ => Acetyl Coenzyme A + H+ + NADH + 5-Octenoyl Coenzyme A | peroxisome | - | (EHHADH) and (HSD17B4) and (ACAA1) | -
Fatty Acid Beta Oxidation (C8:1->C6:1), Peroxisomal | CoA + H2O + NAD+ + Oxygen + 5-Octenoyl Coenzyme A => Acetyl Coenzyme A + Hydrogen Peroxide + H+ + 3-Hexenoyl Coenzyme A + NADH | peroxisome | - | (ACOX1) and (EHHADH) and (HSD17B4) and (ACAA1) | -
Isomerization (C6:1), Peroxisomal | 3-Hexenoyl Coenzyme A => Trans-Hex-2-Enoyl Coenzyme A | peroxisome | - | EHHADH or ECI2 | -
Fatty Acid Beta Oxidation (C22:5->C22:6), Peroxisomal | (4Z,7Z,10Z,13Z,16Z)-Docosapentaenoyl Coenzyme A + Oxygen => 2,4,7,10,13,16-Docosahexenoyl Coenzyme A + Hydrogen Peroxide | peroxisome | - | ACOX1 | -
Fatty Acid Beta Oxidation (C22:6->C22:5), Peroxisomal | 2,4,7,10,13,16-Docosahexenoyl Coenzyme A + H+ + NADPH => 3,7,10,13,16-Docosapentenoyl Coenzyme A + NADP+ | peroxisome | - | DECR2 | -
Isomerization (C22:5), Peroxisomal | 3,7,10,13,16-Docosapentenoyl Coenzyme A => 2,7,10,13,16-Docosapentenoyl Coenzyme A | peroxisome | - | EHHADH or ECI2 | -
Fatty Acid Beta Oxidation (C22:5->C20:4), Peroxisomal | 2,7,10,13,16-Docosapentenoyl Coenzyme A + CoA + H2O + NAD+ => Acetyl Coenzyme A + 5,8,11,14-Eicosatetraenoyl Coenzyme A + H+ + NADH | peroxisome | - | (EHHADH) and (HSD17B4) and (ACAA1) | -
Fatty Acid Beta Oxidation (C20:4->C20:5), Peroxisomal | 5,8,11,14-Eicosatetraenoyl Coenzyme A + Oxygen => 2,5,8,11,14-Eicosapentaenoyl Coenzyme A + Hydrogen Peroxide | peroxisome | - | ACOX1 | -
Fatty Acid Beta Oxidation (C20:5->C18:4), Peroxisomal | CoA + 2,5,8,11,14-Eicosapentaenoyl Coenzyme A + H2O + NAD+ => 3,6,9,12-Octadecatetraenoyl Coenzyme A + Acetyl Coenzyme A + H+ + NADH | peroxisome | - | (EHHADH) and (HSD17B4) and (ACAA1) | -
Isomerization (C18:4), Peroxisomal | 3,6,9,12-Octadecatetraenoyl Coenzyme A => 2,6,9,12-Octadecatetraenoyl Coenzyme A | peroxisome | - | EHHADH or ECI2 | -
Fatty Acid Beta Oxidation (C18:4->C16:3), Peroxisomal | 2,6,9,12-Octadecatetraenoyl Coenzyme A + CoA + H2O + NAD+ => 4,7,10-Hexadecatrienoyl Coenzyme A + Acetyl Coenzyme A + H+ + NADH | peroxisome | - | (EHHADH) and (HSD17B4) and (ACAA1) | -
Fatty Acid Beta Oxidation (C16:3->C16:4), Peroxisomal | 4,7,10-Hexadecatrienoyl Coenzyme A + Oxygen => Hydrogen Peroxide + 2,4,7,10-Hexadecatetraenoyl Coenzyme A | peroxisome | - | ACOX1 | -
Fatty Acid Beta Oxidation (C16:4->C16:3), Peroxisomal | H+ + 2,4,7,10-Hexadecatetraenoyl Coenzyme A + NADPH => 3,7,10-Hexadecatrienoyl Coenzyme A + NADP+ | peroxisome | - | DECR2 | -
Isomerization (C16:3), Peroxisomal | 3,7,10-Hexadecatrienoyl Coenzyme A => 2,7,10-Hexadecatrienoyl Coenzyme A | peroxisome | - | EHHADH or ECI2 | -
Fatty Acid Beta Oxidation (C16:3->C14:2), Peroxisomal | 2,7,10-Hexadecatrienoyl Coenzyme A + CoA + H2O + NAD+ => Acetyl Coenzyme A + H+ + NADH + 5,8-Tetradecadienoyl Coenzyme A | peroxisome | - | (EHHADH) and (HSD17B4) and (ACAA1) | -
Fatty Acid Beta Oxidation (C14:2->C12:2), Peroxisomal | CoA + H2O + NAD+ + Oxygen + 5,8-Tetradecadienoyl Coenzyme A => 3,6-Dodecadienoyl Coenzyme A + Acetyl Coenzyme A + Hydrogen Peroxide + H+ + NADH | peroxisome | - | (ACOX1) and (EHHADH) and (HSD17B4) and (ACAA1) | -
Isomerization (C12:2), Peroxisomal | 3,6-Dodecadienoyl Coenzyme A => 2,6-Dodecadienoyl Coenzyme A | peroxisome | - | EHHADH or ECI2 | -
Fatty Acid Beta Oxidation (C12:2->C10:1), Peroxisomal | 2,6-Dodecadienoyl Coenzyme A + CoA + H2O + NAD+ => Acetyl Coenzyme A + 4-Decenoyl Coenzyme A + H+ + NADH | peroxisome | - | (EHHADH) and (HSD17B4) and (ACAA1) | -
Beta oxidation of long chain fatty acid | CoA + H2O + NAD+ + Oxygen + Tetracosa-6,9,12,15,18,21-All-Cis-Hexaenoyl Coenzyme A => Acetyl Coenzyme A + Cervonyl Coenzyme A + Hydrogen Peroxide + H+ + NADH | peroxisome | 4.2.1.74 | ((HSD17B4) and (ACAA1) and (ACOX1)) or ((ACAA1) and (ACOX1) and (EHHADH)) | -
Beta oxidation of long chain fatty acid | Cervonyl Coenzyme A + CoA + H2O + NAD+ => Acetyl Coenzyme A + H+ + NADH + Eicosa-5,8,11,14,17-All-Cis-Pentaenoyl Coenzyme A | peroxisome | 4.2.1.74 | ((HSD17B4) and (ACAA1) and (ACOX1)) or ((ACAA1) and (ACOX1) and (EHHADH)) | -
Beta oxidation of long chain fatty acid | CoA + H2O + Hexacosanoyl Coenzyme A + NAD+ + Oxygen => Acetyl Coenzyme A + Hydrogen Peroxide + H+ + NADH + Tetracosanoyl Coenzyme A | peroxisome | 4.2.1.74 | ((HSD17B4) and (ACAA1) and (ACOX1)) or ((ACOX1) and (ACAA1) and (EHHADH)) | -
Beta oxidation of long chain fatty acid | 2 CoA + 2 H2O + 2 NAD+ + 2 Oxygen + Tetracosanoyl Coenzyme A => 2 Acetyl Coenzyme A + Arachidoyl Coenzyme A + 2 Hydrogen Peroxide + 2 H+ + 2 NADH | peroxisome | 4.2.1.74 | ((ACOX1) and (HSD17B4) and (ACAA1)) or ((ACAA1) and (ACOX1) and (EHHADH)) | -
Beta oxidation of long chain fatty acid | Arachidoyl Coenzyme A + CoA + H2O + NAD+ + Oxygen => Acetyl Coenzyme A + Hydrogen Peroxide + H+ + NADH + Stearoyl Coenzyme A (N-C18:0 Coenzyme A) | peroxisome | 4.2.1.74 | ((HSD17B4) and (ACAA1) and (ACOX1)) or ((ACOX1) and (ACAA1) and (EHHADH)) | -
Beta oxidation of long chain fatty acid | CoA + H2O + NAD+ + Oxygen + Stearoyl Coenzyme A (N-C18:0 Coenzyme A) => Acetyl Coenzyme A + Hydrogen Peroxide + H+ + NADH + Palmitoyl Coenzyme A (N-C16:0 Coenzyme A) | peroxisome | 2.3.1.16 | ((ACOX1) and (HSD17B4) and (ACAA1)) or ((ACOX1) and (ACAA1) and (EHHADH)) | -
Acyl CoA oxidase  hexadecanoyl CoA   peroxisomal | Oxygen + Palmitoyl Coenzyme A (N-C16:0 Coenzyme A) => Hydrogen Peroxide + Trans-Hexadec-2-Enoyl Coenzyme A | peroxisome | 1.3.3.6 | ACOX1 | -
(S)-3-Hydroxyhexadecanoyl Coenzyme A Hydro-Lyase | H2O + Trans-Hexadec-2-Enoyl Coenzyme A => 3S-Hydroxyhexadecanoyl Coenzyme A | peroxisome | 4.2.1.17 | (HADHA) and (EHHADH) and (ECHS1) | -
(S)-3-Hydroxyhexadecanoyl Coenzyme A:NAD+ Oxidoreductase | 3S-Hydroxyhexadecanoyl Coenzyme A + NAD+ => 3-Oxopalmitoyl Coenzyme A + H+ + NADH | peroxisome | 1.1.1.35 | (HADHA) and (EHHADH) and (HADH) | -
Acetyl CoA acyltransferase  tetradecanoyl CoA   peroxisomal | 3-Oxopalmitoyl Coenzyme A + CoA => Acetyl Coenzyme A + Myristoyl Coenzyme A | peroxisome | 2.3.1.16 | ACAA1 | -
FAOXC14C12x | CoA + H2O + NAD+ + Oxygen + Myristoyl Coenzyme A => Acetyl Coenzyme A + Lauroyl Coenzyme A + Hydrogen Peroxide + H+ + NADH | peroxisome | - | (ACOX1) and (EHHADH) and (HSD17B4) and (ACAA1) | -
FAOXC12C10x | CoA + Lauroyl Coenzyme A + H2O + NAD+ + Oxygen => Acetyl Coenzyme A + Decanoyl Coenzyme A (N-C10:0 Coenzyme A) + Hydrogen Peroxide + H+ + NADH | peroxisome | - | (ACOX1) and (EHHADH) and (HSD17B4) and (ACAA1) | -
FAOXC10C8x | CoA + Decanoyl Coenzyme A (N-C10:0 Coenzyme A) + H2O + NAD+ + Oxygen => Acetyl Coenzyme A + Hydrogen Peroxide + H+ + NADH + Octanoyl Coenzyme A (N-C8:0 Coenzyme A) | peroxisome | - | (ACOX1) and (EHHADH) and (HSD17B4) and (ACAA1) | -
r1445 | Decanoyl Coenzyme A (N-C10:0 Coenzyme A) + Oxygen => Trans-Dec-2-Enoyl Coenzyme A + Hydrogen Peroxide | peroxisome | 2.4.1.25 | ACOX3 or ACOX1 | -
r1443 | Lauroyl Coenzyme A + Oxygen => Trans-Dodec-2-Enoyl Coenzyme A + Hydrogen Peroxide | peroxisome | 3.5.4.15 | ACOX3 or ACOX1 | -
Fatty Acid Beta Xoidation (C12:1->C10), Peroxisomal | CoA + Trans-Dodec-2-Enoyl Coenzyme A + H2O + NAD+ => Acetyl Coenzyme A + Decanoyl Coenzyme A (N-C10:0 Coenzyme A) + H+ + NADH | peroxisome | - | (EHHADH) and (HSD17B4) and (ACAA1) | -
r0661 | Trans-Dodec-2-Enoyl Coenzyme A + H2O => (S)-3-Hydroxydodecanoyl Coenzyme A | peroxisome | 4.2.1.17 | (HADHA) and (EHHADH) and (ECHS1) | -
r0723 | (S)-3-Hydroxydodecanoyl Coenzyme A + NAD+ => 3-Oxododecanoyl Coenzyme A + H+ + NADH | peroxisome | 1.1.1.35 | (HADHA) and (EHHADH) and (HADH) | -
Acetyl CoA C acyltransferase  decanoyl CoA   peroxisomal | 3-Oxododecanoyl Coenzyme A + CoA => Acetyl Coenzyme A + Decanoyl Coenzyme A (N-C10:0 Coenzyme A) | peroxisome | 2.3.1.16 | ACAA1 | -
Acyl-CoA Oxidase | Oxygen + Myristoyl Coenzyme A => (2E)-Tetradecenoyl Coenzyme A + Hydrogen Peroxide | peroxisome | 3.5.4.15 | ACOX3 or ACOX1 | -
(S)-3-Hydroxytetradecanoyl Coenzyme A Hydro-Lyase | (2E)-Tetradecenoyl Coenzyme A + H2O => (S)-3-Hydroxytetradecanoyl Coenzyme A | peroxisome | 4.2.1.17 | (HADHA) and (EHHADH) and (ECHS1) | -
r0719 | (S)-3-Hydroxytetradecanoyl Coenzyme A + NAD+ => 3-Oxotetradecanoyl Coenzyme A + H+ + NADH | peroxisome | 1.1.1.35 | (HADHA) and (EHHADH) and (HADH) | -
Acetyl CoA C acetyltransferase  dodecanoyl   peroxisomal | 3-Oxotetradecanoyl Coenzyme A + CoA => Acetyl Coenzyme A + Lauroyl Coenzyme A | peroxisome | 2.3.1.16 | ACAA1 | -
Beta oxidation of long chain fatty acid | 4 CoA + 4 H2O + 4 NAD+ + 4 Oxygen + Palmitoyl Coenzyme A (N-C16:0 Coenzyme A) => 4 Acetyl Coenzyme A + 4 Hydrogen Peroxide + 4 H+ + 4 NADH + Octanoyl Coenzyme A (N-C8:0 Coenzyme A) | peroxisome | 4.2.1.74 | ((ACOX1) and (HSD17B4) and (ACAA1)) or ((ACOX1) and (ACAA1) and (EHHADH)) | -
FAOXC16C14x | CoA + H2O + NAD+ + Oxygen + Palmitoyl Coenzyme A (N-C16:0 Coenzyme A) => Acetyl Coenzyme A + Hydrogen Peroxide + H+ + NADH + Myristoyl Coenzyme A | peroxisome | - | (ACOX1) and (EHHADH) and (HSD17B4) and (ACAA1) | -
Peroxisomal acyl CoA thioesterase | H2O + Palmitoyl Coenzyme A (N-C16:0 Coenzyme A) => CoA + H+ + Hexadecanoate (N-C16:0) | peroxisome | 3.1.2.2, 3.1.2.22 | ACOT2 or ACOT8 or ACOT4 | -
Palmitoyl-CoA:L-carnitine O-palmitoyltransferase Fatty acid metabolism EC:2.3.1.21 | L-Carnitine + Palmitoyl Coenzyme A (N-C16:0 Coenzyme A) <=> CoA + L-Palmitoylcarnitine | peroxisome | 2.3.1.21 | (CPT1A) and (CPT2) | -
HMR_3074 | Oxygen + Stearoyl Coenzyme A (N-C18:0 Coenzyme A) => Hydrogen Peroxide + (2E)-Octadecenoyl Coenzyme A | peroxisome | 1.3.3.6 | ACOX3 or ACOX1 | -
Enoyl Coenzyme A Hydratase | H2O + (2E)-Octadecenoyl Coenzyme A => 3-Hydroxyoctadecanoyl Coenzyme A | peroxisome | 4.2.1.17 | EHHADH | -
3-Hydroxyacyl Coenzyme A Dehydrogenase | 3-Hydroxyoctadecanoyl Coenzyme A + NAD+ => 3-Oxooctadecanoyl Coenzyme A + H+ + NADH | peroxisome | 1.1.1.35, 1.1.1.211 | EHHADH or HSD17B4 | -
Acetyl CoA acyltransferase  hexadecanoyl CoA   peroxisomal | 3-Oxooctadecanoyl Coenzyme A + CoA => Acetyl Coenzyme A + Palmitoyl Coenzyme A (N-C16:0 Coenzyme A) | peroxisome | 2.3.1.16 | ACAA1 | -
Acyl Coenzyme A Oxidase | Arachidoyl Coenzyme A + Oxygen => (2E)-Eicosenoyl Coenzyme A + Hydrogen Peroxide | peroxisome | 1.3.3.6 | ACOX3 or ACOX1 | -
Enoyl Coenzyme A Hydratase | (2E)-Eicosenoyl Coenzyme A + H2O => 3-Hydroxyeicosanoyl Coenzyme A | peroxisome | 4.2.1.17 | EHHADH | -
3-Hydroxyacyl Coenzyme A Dehydrogenase | 3-Hydroxyeicosanoyl Coenzyme A + NAD+ => 3-Oxoeicosanoyl Coenzyme A + H+ + NADH | peroxisome | 1.1.1.35, 1.1.1.211 | EHHADH or HSD17B4 | -
Acetyl Coenzyme A C-Acyltransferase | 3-Oxoeicosanoyl Coenzyme A + CoA => Acetyl Coenzyme A + Stearoyl Coenzyme A (N-C18:0 Coenzyme A) | peroxisome | 2.3.1.16 | ACAA1 or MYO5B | -
Fatty Acid Beta Oxidation (C24->C22), Peroxisomal | CoA + H2O + NAD+ + Oxygen + Tetracosanoyl Coenzyme A => Acetyl Coenzyme A + Docosanoyl Coenzyme A + Hydrogen Peroxide + H+ + NADH | peroxisome | - | (ACOX1) and (EHHADH) and (HSD17B4) and (ACAA1) | -
Fatty Acid Beta Oxidation (C22->C20), Peroxisomal | CoA + Docosanoyl Coenzyme A + H2O + NAD+ + Oxygen => Acetyl Coenzyme A + Arachidoyl Coenzyme A + Hydrogen Peroxide + H+ + NADH | peroxisome | - | (ACOX1) and (EHHADH) and (HSD17B4) and (ACAA1) | -
Acyl Coenzyme A Oxidase | Docosanoyl Coenzyme A + Oxygen => (2E)-Docosenoyl Coenzyme A + Hydrogen Peroxide | peroxisome | 1.3.3.6 | ACOX3 or ACOX1 | -
Enoyl Coenzyme A Hydratase | (2E)-Docosenoyl Coenzyme A + H2O => 3-Hydroxydocosanoyl Coenzyme A | peroxisome | 4.2.1.17 | EHHADH | -
3-Hydroxyacyl Coenzyme A Dehydrogenase | 3-Hydroxydocosanoyl Coenzyme A + NAD+ => 3-Oxodocosanoyl Coenzyme A + H+ + NADH | peroxisome | 1.1.1.35, 1.1.1.211 | EHHADH or HSD17B4 | -
Acetyl Coenzyme A C-Acyltransferase | 3-Oxodocosanoyl Coenzyme A + CoA => Acetyl Coenzyme A + Arachidoyl Coenzyme A | peroxisome | 2.3.1.16 | ACAA1 or MYO5B | -
Acyl Coenzyme A Oxidase | Oxygen + Tetracosanoyl Coenzyme A => (2E)-Tetracosenoyl Coenzyme A + Hydrogen Peroxide | peroxisome | 1.3.3.6 | ACOX3 or ACOX1 | -
Enoyl Coenzyme A Hydratase | (2E)-Tetracosenoyl Coenzyme A + H2O => 3-Hydroxytetracosanoyl Coenzyme A | peroxisome | 4.2.1.17 | EHHADH | -
3-Hydroxyacyl Coenzyme A Dehydrogenase | 3-Hydroxytetracosanoyl Coenzyme A + NAD+ => 3-Oxotetracosanoyl Coenzyme A + H+ + NADH | peroxisome | 1.1.1.35, 1.1.1.211 | EHHADH or HSD17B4 | -
Acetyl Coenzyme A C-Acyltransferase | 3-Oxotetracosanoyl Coenzyme A + CoA => Acetyl Coenzyme A + Docosanoyl Coenzyme A | peroxisome | 2.3.1.16 | ACAA1 or MYO5B | -
Fatty Acid Beta Oxidation (C5->C5Oh), Mitochondrial | 3-Methylbut-2-Enoyl Coenzyme A + H2O => 3-Hydroxyisovaleryl Coenzyme A | mitochondrion | - | - | -
Fatty acid omega oxidation(MC10-->w-OHMC10)er | Decanoate (N-C10:0) + H+ + NADPH + Oxygen => H2O + NADP+ + W-Hydroxydecanoicacid | endoplasmic_reticulum | - | (CYP4F2) and (CYP4F3) | -
Fatty Acid Omega Oxidation (W-Ohc16->C16Dc) | H2O + 2 NAD+ + Omega Hydroxy Hexadecanoate (N-C16:0) => 2 H+ + Hexadecanediocacid + 2 NADH | cytoplasm | - | (ADH5) and (ALDH3A2) | -
Fatty Acid Omega Oxidation (W-Ohc22->C22Dc) | H2O + 2 NAD+ + W-Hydroxydocosanoicacid => Docosanedioicacid + 2 H+ + 2 NADH | cytoplasm | - | (ADH5) and (ALDH3A2) | -
Fatty acid omega oxidation(w-OHMC10-->DC10)c | H2O + 2 NAD+ + W-Hydroxydecanoicacid => 3 H+ + 2 NADH + Sebacicacid | cytoplasm | - | (ADH5) and (ALDH3A2) | -
Activation of sebacic acidd | ATP + CoA + Sebacicacid => AMP + Diphosphate + Sebacoyl Coenzyme A | cytoplasm | - | - | -
Formyl coa hydrolase | Formyl Coenzyme A + H2O => CoA + Formate + H+ | cytoplasm | 3.1.2.10 | - | -
Formate dehydrogenase | Formate + NAD+ => CO2 + NADH | cytoplasm | 1.2.1.2 | ALDH1L1 | -
Palmitoyl Coenzyme A Hydrolase | Tridecanoyl Coenzyme A + H2O => Tridecanoic Acid + CoA + H+ | cytoplasm | 3.1.2.2 | ACOT7 or ACOT2 or BAAT or ACOT4 or ACOT1 or ACOT6 or LOC344967 | -
Palmitoyl Coenzyme A Hydrolase | 9E-Tetradecenoyl Coenzyme A + H2O => CoA + H+ + 9E-Tetradecenoic Acid (N-C14:1) | cytoplasm | 3.1.2.2 | ACOT7 or ACOT2 or BAAT or ACOT4 or ACOT1 or ACOT6 or LOC344967 | -
Palmitoyl Coenzyme A Hydrolase | Cis-Myrist-7-Enoyl Coenzyme A + H2O => 7Z-Tetradecenoic Acid + CoA + H+ | cytoplasm | 3.1.2.2 | ACOT7 or ACOT2 or BAAT or ACOT4 or ACOT1 or ACOT6 or LOC344967 | -
Palmitoyl Coenzyme A Hydrolase | 5Z-Tetradecenoyl Coenzyme A + H2O => 5Z-Tetradecenoic Acid + CoA + H+ | cytoplasm | 3.1.2.2 | ACOT7 or ACOT2 or BAAT or ACOT4 or ACOT1 or ACOT6 or LOC344967 | -
Palmitoyl Coenzyme A Hydrolase | 7Z-Hexadecenoyl Coenzyme A + H2O => 7Z-Hexadecenoic Acid + CoA + H+ | cytoplasm | 3.1.2.2 | ACOT7 or ACOT2 or BAAT or ACOT4 or ACOT1 or ACOT6 or LOC344967 | -
Palmitoyl Coenzyme A Hydrolase | 10Z-Heptadecenoyl Coenzyme A + H2O => 10Z-Heptadecenoic Acid + CoA + H+ | cytoplasm | 3.1.2.2 | ACOT7 or ACOT2 or BAAT or ACOT4 or ACOT1 or ACOT6 or LOC344967 | -
Palmitoyl Coenzyme A Hydrolase | 9Z-Heptadecenoyl Coenzyme A + H2O => 9Z-Heptadecenoic Acid + CoA + H+ | cytoplasm | 3.1.2.2 | ACOT7 or ACOT2 or BAAT or ACOT4 or ACOT1 or ACOT6 or LOC344967 | -
Palmitoyl Coenzyme A Hydrolase | 13Z-Octadecenoyl Coenzyme A + H2O => 13Z-Octadecenoic Acid + CoA + H+ | cytoplasm | 3.1.2.2 | ACOT7 or ACOT2 or BAAT or ACOT4 or ACOT1 or ACOT6 or LOC344967 | -
Palmitoyl Coenzyme A Hydrolase | 9E-Octadecenoic Acid + H2O => CoA + (9E)-Octadecenoic Acid + H+ | cytoplasm | 3.1.2.2 | ACOT7 or ACOT2 or BAAT or ACOT4 or ACOT1 or ACOT6 or LOC344967 | -
Fatty-acid--CoA ligase | ATP + CoA + (9E)-Octadecenoic Acid => AMP + (2E)-Octadecenoyl Coenzyme A + Diphosphate | cytoplasm | 6.2.1.3 | ACSL1 | -
Palmitoyl Coenzyme A Hydrolase | 7Z-Octadecenoyl Coenzyme A + H2O => 7Z-Octadecenoic Acid + CoA + H+ | cytoplasm | 3.1.2.2 | ACOT7 or ACOT2 or BAAT or ACOT4 or ACOT1 or ACOT6 or LOC344967 | -
Palmitoyl Coenzyme A Hydrolase | 13Z-Eicosenoyl Coenzyme A + H2O => 13Z-Eicosenoic Acid + CoA + H+ | cytoplasm | 3.1.2.2 | ACOT7 or ACOT2 or BAAT or ACOT4 or ACOT1 or ACOT6 or LOC344967 | -
Palmitoyl Coenzyme A Hydrolase | 9Z-Eicosenoyl Coenzyme A + H2O => 9Z-Eicosenoic Acid + CoA + H+ | cytoplasm | 3.1.2.2 | ACOT7 or ACOT2 or BAAT or ACOT4 or ACOT1 or ACOT6 or LOC344967 | -
Palmitoyl Coenzyme A Hydrolase | 8Z,11Z-Eicosadienoyl Coenzyme A + H2O => 8Z,11Z-Eicosadienoic Acid + CoA + H+ | cytoplasm | 3.1.2.2 | ACOT7 or ACOT2 or BAAT or ACOT4 or ACOT1 or ACOT6 or LOC344967 | -
Palmitoyl Coenzyme A Hydrolase | 5Z,8Z,11Z-Eicosatrienoyl Coenzyme A + H2O => 5Z,8Z,11Z-Eicosatrienoic Acid + CoA | cytoplasm | 3.1.2.2 | ACOT7 or ACOT2 or BAAT or ACOT4 or ACOT1 or ACOT6 or LOC344967 | -
Palmitoyl Coenzyme A Hydrolase | 11Z-Docosenoyl Coenzyme A + H2O => 11Z-Docosenoic Acid + CoA + H+ | cytoplasm | 3.1.2.2 | ACOT7 or ACOT2 or BAAT or ACOT4 or ACOT1 or ACOT6 or LOC344967 | -
Palmitoyl Coenzyme A Hydrolase | Tricosanoyl Coenzyme A + H2O => Tricosanoic Acid + CoA + H+ | cytoplasm | 3.1.2.2 | ACOT7 or ACOT2 or BAAT or ACOT4 or ACOT1 or ACOT6 or LOC344967 | -
Palmitoyl Coenzyme A Hydrolase | 17Z-Hexacosenoyl Coenzyme A + H2O => 17Z-Hexacosenoic Acid + CoA + H+ | cytoplasm | 3.1.2.2 | ACOT7 or ACOT2 or BAAT or ACOT4 or ACOT1 or ACOT6 or LOC344967 | -
Palmitoyl Coenzyme A Hydrolase | 11Z,14Z,17Z-Eicosatrienoyl Coenzyme A + H2O => 11Z,14Z,17Z-Eicosatrienoic Acid + CoA + H+ | cytoplasm | 3.1.2.2 | ACOT7 or ACOT2 or BAAT or ACOT4 or ACOT1 or ACOT6 or LOC344967 | -
Palmitoyl Coenzyme A Hydrolase | 13Z,16Z,19Z-Docosatrienoyl Coenzyme A + H2O => 13Z,16Z,19Z-Docosatrienoic Acid + CoA + H+ | cytoplasm | 3.1.2.2 | ACOT7 or ACOT2 or BAAT or ACOT4 or ACOT1 or ACOT6 or LOC344967 | -
Palmitoyl Coenzyme A Hydrolase | 13Z,16Z-Docosadienoyl Coenzyme A + H2O => 13Z,16Z-Docosadienoic Acid + CoA + H+ | cytoplasm | 3.1.2.2 | ACOT7 or ACOT2 or BAAT or ACOT4 or ACOT1 or ACOT6 or LOC344967 | -
Carnitine O-Palmitoyltransferase | Dodecanoylcarnitine + CoA <=> L-Carnitine + Lauroyl Coenzyme A | cytoplasm | 2.3.1.21 | CPT1A or CPT1C or CPT1B | -
Carnitine O-Palmitoyltransferase | Tetradecanoylcarnitine + CoA <=> L-Carnitine + Myristoyl Coenzyme A | cytoplasm | 2.3.1.21 | CPT1A or CPT1C or CPT1B | -
Carnitine O-Palmitoyltransferase | 5Z-Tetradecenoyl Coenzyme A + L-Carnitine <=> Tetradecenoylcarnitine(9) + CoA | cytoplasm | 2.3.1.21 | CPT1A or CPT1C or CPT1B | -
Carnitine O-Palmitoyltransferase | 10Z-Heptadecenoyl Coenzyme A + L-Carnitine <=> Heptadecenoylcarnitine(7) + CoA | cytoplasm | 2.3.1.21 | CPT1A or CPT1C or CPT1B | -
Carnitine O-Palmitoyltransferase | 9Z-Heptadecenoyl Coenzyme A + L-Carnitine <=> Heptadecenoylcarnitine(8) + CoA | cytoplasm | 2.3.1.21 | CPT1A or CPT1C or CPT1B | -
HMR_2660 | CoA + Octadecenoylcarnitine(7) <=> L-Carnitine + 11Z-Octadecenoyl Coenzyme A | cytoplasm | 2.3.1.21 | CPT1A or CPT1C or CPT1B | -
Carnitine O-Palmitoyltransferase | 7Z-Octadecenoyl Coenzyme A + L-Carnitine <=> Octadecenoylcarnitine(11) + CoA | cytoplasm | 2.3.1.21 | CPT1A or CPT1C or CPT1B | -
Carnitine O-Palmitoyltransferase | Nonadecanoylcarnitine + CoA <=> Nonadecanoyl Coenzyme A + L-Carnitine | cytoplasm | 2.3.1.21 | CPT1A or CPT1C or CPT1B | -
Palmitoyl Coenzyme A Hydrolase | Nonadecanoyl Coenzyme A + H2O => Nonadecanoic Acid + CoA + H+ | cytoplasm | 3.1.2.2 | ACOT7 or ACOT2 or BAAT or ACOT4 or ACOT1 or ACOT6 or LOC344967 | -
Carnitine O-Palmitoyltransferase | 13Z-Eicosenoyl Coenzyme A + L-Carnitine <=> Eicosenoylcarnitine(7) + CoA | cytoplasm | 2.3.1.21 | CPT1A or CPT1C or CPT1B | -
Carnitine O-Palmitoyltransferase | 11Z-Eicosenoyl Coenzyme A + L-Carnitine <=> Eicosenoylcarnitine(9) + CoA | cytoplasm | 2.3.1.21 | CPT1A or CPT1C or CPT1B | -
Carnitine O-Palmitoyltransferase | 9Z-Eicosenoyl Coenzyme A + L-Carnitine <=> Eicosenoylcarnitine(11) + CoA | cytoplasm | 2.3.1.21 | CPT1A or CPT1C or CPT1B | -
Carnitine O-Palmitoyltransferase | 8Z,11Z-Eicosadienoyl Coenzyme A + L-Carnitine <=> 8Z,11Z-Eicosadienoylcarnitine + CoA | cytoplasm | 2.3.1.21 | CPT1A or CPT1C or CPT1B | -
Carnitine O-Palmitoyltransferase | 5Z,8Z,11Z-Eicosatrienoyl Coenzyme A + L-Carnitine <=> 5Z,8Z,11Z-Eicosatrienoylcarnitine + CoA | cytoplasm | 2.3.1.21 | CPT1A or CPT1C or CPT1B | -
Carnitine O-Palmitoyltransferase | Heneicosanoylcarnitine + CoA <=> Heneicosanoyl Coenzyme A + L-Carnitine | cytoplasm | 2.3.1.21 | CPT1A or CPT1C or CPT1B | -
Palmitoyl Coenzyme A Hydrolase | Heneicosanoyl Coenzyme A + H2O => Heneicosanoic Acid + CoA + H+ | cytoplasm | 3.1.2.2 | ACOT7 or ACOT2 or BAAT or ACOT4 or ACOT1 or ACOT6 or LOC344967 | -
Carnitine O-Palmitoyltransferase | Docosenoyl Coenzyme A + L-Carnitine <=> Docosenoylcarnitine + CoA | cytoplasm | 2.3.1.21 | CPT1A or CPT1C or CPT1B | -
Carnitine O-Palmitoyltransferase | 11Z-Docosenoyl Coenzyme A + L-Carnitine <=> Docosenoylcarnitine(11) + CoA | cytoplasm | 2.3.1.21 | CPT1A or CPT1C or CPT1B | -
Carnitine O-Palmitoyltransferase | Octadecatrienoylcarnitine + CoA <=> L-Carnitine + Alpha-Linolenoyl Coenzyme A | cytoplasm | 2.3.1.21 | CPT1A or CPT1C or CPT1B | -
Carnitine O-Palmitoyltransferase | 11Z,14Z,17Z-Eicosatrienoyl Coenzyme A + L-Carnitine <=> 11Z,14Z,17Z-Eicosatrienoylcarnitine + CoA | cytoplasm | 2.3.1.21 | CPT1A or CPT1C or CPT1B | -
Carnitine O-Palmitoyltransferase | 13Z,16Z,19Z-Docosatrienoyl Coenzyme A + L-Carnitine <=> 13Z,16Z,19Z-Docosatrienoylcarnitine + CoA | cytoplasm | 2.3.1.21 | CPT1A or CPT1C or CPT1B | -
Carnitine O-Palmitoyltransferase | 10Z,13Z,16Z,19Z-Docosatetraenoyl Coenzyme A + L-Carnitine <=> 10Z,13Z,16Z,19Z-Docosatetraenoylcarnitine + CoA | cytoplasm | 2.3.1.21 | CPT1A or CPT1C or CPT1B | -
Carnitine O-Palmitoyltransferase | (11Z,14Z)-Icosadienoyl Coenzyme A + L-Carnitine <=> 11Z,14Z-Eicosadienoylcarnitine + CoA | cytoplasm | 2.3.1.21 | CPT1A or CPT1C or CPT1B | -
Carnitine O-Palmitoyltransferase | 13Z,16Z-Docosadienoyl Coenzyme A + L-Carnitine <=> 13Z,16Z-Docosadienoylcarnitine + CoA + H+ | cytoplasm | 2.3.1.21 | CPT1A or CPT1C or CPT1B | -
Carnitine O-Palmitoyltransferase | 10Z,13Z,16Z-Docosatrienoyl Coenzyme A + L-Carnitine <=> 10Z,13Z,16Z-Docosatrienoylcarnitine + CoA | cytoplasm | 2.3.1.21 | CPT1A or CPT1C or CPT1B | -
Carnitine fatty-acyl transferase | L-Carnitine + Heptadecanoyl Coenzyme A => CoA + Heptadecanoylcarnitine | cytoplasm | 2.3.1.21 | CPT1B or CPT1A or CPT1C | -
Carnitine O-palmitoyltransferase | L-Carnitine + (6Z,9Z)-Octadecadienoyl Coenzyme A => CoA + 6Z,9Z-Octadecadienoylcarnitine | cytoplasm | 2.3.1.21 | CPT1B or CPT1C or CPT1A | -
Carnitine O-palmitoyltransferase | L-Carnitine + Linoleic Coenzyme A => CoA + 4 H+ + Linoleyl Carnitine | cytoplasm | 2.3.1.21 | CPT1B or CPT1C or CPT1A | -
Carnitine O-palmitoyltransferase | L-Carnitine + Alpha-Linolenoyl Coenzyme A => CoA + 4 H+ + Alpha-Linolenyl Carnitine | cytoplasm | 2.3.1.21 | CPT1B or CPT1C or CPT1A | -
Carnitine O-palmitoyltransferase | L-Carnitine + Gamma-Linolenoyl Coenzyme A => CoA + Gamma-Linolenoylcarnitine | cytoplasm | 2.3.1.21 | CPT1B or CPT1C or CPT1A | -
Transport of 11-octadecenoyl carnitine into the mitochondrial matrix | L-Carnitine + 11-Octadecenoyl Coenzyme A <=> CoA + 11-Octadecenoyl Carnitine | cytoplasm | - | CPT1A or CPT1B or CPT1C | -
Transport of Octadecenoyl Coenzyme A into Mitochondrial Matrix | L-Carnitine + Octadecenoyl Coenzyme A <=> CoA + Octadecenoyl Carnitine (Hypothetical, Position Of Double Bond Unknown) | cytoplasm | - | CPT1A or CPT1B or CPT1C | -
Carnitine fatty-acyl transferase | L-Carnitine + Pentadecanoyl Coenzyme A => CoA + Pentadecanoylcarnitine | cytoplasm | 2.3.1.21 | CPT1B or CPT1A or CPT1C | -
Palmitoyl-CoA:L-carnitine O-palmitoyltransferase Fatty acid metabolism EC:2.3.1.21 | L-Carnitine + H+ + Malonyl Coenzyme A => Malonyl-Carnitin + CoA | cytoplasm | 2.3.1.21 | (CPT1A) and (CPT2) | -
Carnitine fatty-acyl transferase | R Total 3 Coenzyme A + L-Carnitine <=> R Total 3 Carnitine + CoA | cytoplasm | 2.3.1.21 | CPT1B or CPT1A or CPT1C | -
Carnitine O-palmitoyltransferase | L-Carnitine + Stearidonoyl Coenzyme A => CoA + 4 H+ + 6Z,9Z,12Z,15Z-Octadecatetraenoylcarnitine | cytoplasm | 2.3.1.21 | CPT1B or CPT1C or CPT1A | -
Carnitine O-palmitoyltransferase | L-Carnitine + (9Z,12Z,15Z,18Z,21Z)-Tetracosapentaenoyl Coenzyme A => CoA + 4 H+ + 9Z,12Z,15Z,18Z,21Z-Tetracosapentaenoylcarnitine | cytoplasm | 2.3.1.21 | CPT1B or CPT1C or CPT1A | -
Carnitine O-palmitoyltransferase | L-Carnitine + Tetracosa-6,9,12,15,18-All-Cis-Pentaenoyl Coenzyme A => CoA + 4 H+ + 6Z,9Z,12Z,15Z,18Z-Tetracosapentaenoylcarnitine | cytoplasm | 2.3.1.21 | CPT1B or CPT1C or CPT1A | -
Carnitine O-palmitoyltransferase | L-Carnitine + (9Z,12Z,15Z,18Z)-Tetracosatetraenoyl Coenzyme A => CoA + 4 H+ + 9Z,12Z,15Z,18Z-Tetracosatetraenoylcarnitine | cytoplasm | 2.3.1.21 | CPT1B or CPT1C or CPT1A | -
Carnitine O-palmitoyltransferase | L-Carnitine + Eicosa-5,8,11,14,17-All-Cis-Pentaenoyl Coenzyme A => CoA + 5Z,8Z,11Z,14Z,17Z-Eicosapentaenoylcarnitine | cytoplasm | 2.3.1.21 | CPT1B or CPT1C or CPT1A | -
HMR_0350 | H2O + Alpha-Linolenoyl Coenzyme A => CoA + H+ + Alpha-Linolenate | cytoplasm | 3.1.2.2 | ACOT7 or ACOT2 or BAAT or ACOT4 or ACOT1 or ACOT6 or LOC344967 | -
Alpha-Linolenic acid:CoA ligase (AMP-forming) | ATP + CoA + Alpha-Linolenate => AMP + Alpha-Linolenoyl Coenzyme A + Diphosphate | cytoplasm | 6.2.1.3 | ACSL1 | -
Palmitoyl Coenzyme A Hydrolase | H2O + 11Z-Octadecenoyl Coenzyme A => CoA + H+ + Vaccenic Acid | cytoplasm | 3.1.2.2 | ACOT7 or ACOT2 or BAAT or ACOT4 or ACOT1 or ACOT6 or LOC344967 | -